Cardiolipin Biosynthesis CL(i-12:0/a-13:0/a-13:0/i-19:0) (SMP0049477, PW050385)

Organism: Homo sapiens
Category: Disease

Summary:
Cardiolipin (CL) is an important component of the inner mitochondrial membrane where it constitutes about 20% of the total lipid composition. It is essential for the optimal function of numerous enzymes that are involved in mitochondrial energy metabolism. (Wikipedia) Cardiolipin biosynthesis occurs mainly in the mitochondria, but there also exists an alternative synthesis route for CDP-diacylglycerol that takes place in the endoplasmic reticulum. This second route may supplement this pathway. All membrane-localized enzymes are coloured dark green in the image. First, dihydroxyacetone phosphate (or glycerone phosphate) from glycolysis is used by the cytosolic enzyme glycerol-3-phosphate dehydrogenase [NAD(+)] to synthesize sn-glycerol 3-phosphate. Second, the mitochondrial outer membrane enzyme glycerol-3-phosphate acyltransferase esterifies an acyl-group to the sn-1 position of sn-glycerol 3-phosphate to form 1-acyl-sn-glycerol 3-phosphate (lysophosphatidic acid or LPA). Third, the enzyme 1-acyl-sn-glycerol-3-phosphate acyltransferase converts LPA into phosphatidic acid (PA or 1,2-diacyl-sn-glycerol 3-phosphate) by esterifying an acyl-group to the sn-2 position of the glycerol backbone. PA is then transferred to the inner mitochondrial membrane to continue cardiolipin synthesis. Fourth, magnesium-dependent phosphatidate cytidylyltransferase catalyzes the conversion of PA into CDP-diacylglycerol. Fifth, CDP-diacylglycerol--glycerol-3-phosphate 3-phosphatidyltransferase synthesizes phosphatidylglycerophosphate (PGP). Sixth, phosphatidylglycerophosphatase and protein-tyrosine phosphatase dephosphorylates PGP to form phosphatidylglycerol (PG). Last, cardiolipin synthase catalyzes the synthesis of cardiolipin by transferring a phosphatidyl group from a second CDP-diacylglycerol to PG. It requires a divalent metal cation cofactor. Newly synthesized cardiolipins undergo remodeling, a process carried out by the enzyme tafazzin. A mutated tafazzin gene disrupts this post-synthetic remodeling and causes Barth syndrome (BTHS), an X-linked human disease (PMID: 16973164). BTHS patients seem to lack acyl specificity and consequently, many potential cardiolipin species can exist (PMID: 16226238).

Reactions and transport:
1. NADH + Dihydroxyacetone phosphate + Hydrogen Ion => NAD + Glycerol 3-phosphate; catalysed by Glycerol-3-phosphate dehydrogenase [NAD(+)], cytoplasmic (GPD1)
2. Isododecanoyl-CoA + Glycerol 3-phosphate => Coenzyme A + LPA(i-12:0/0:0); catalysed by Glycerol-3-phosphate acyltransferase 1, mitochondrial (GPAM)
3. LPA(i-12:0/0:0) + Anteisotridecanoyl-CoA => Coenzyme A + PA(i-12:0/a-13:0); catalysed by 1-acyl-sn-glycerol-3-phosphate acyltransferase epsilon (AGPAT5)
4. Cytidine triphosphate + PA(i-12:0/a-13:0) => CDP-DG(i-12:0/a-13:0) + Pyrophosphate; catalysed by Phosphatidate cytidylyltransferase 2 (CDS2); EC 2.7.7.41
5. CDP-DG(i-12:0/a-13:0) + Glycerol 3-phosphate => Cytidine monophosphate + PGP(i-12:0/a-13:0); catalysed by CDP-diacylglycerol--glycerol-3-phosphate 3-phosphatidyltransferase, mitochondrial (PGS1); EC 2.7.8.5
6. Water + PGP(i-12:0/a-13:0) => PG(i-12:0/a-13:0) + Phosphate; catalysed by Phosphatidylglycerophosphatase and protein-tyrosine phosphatase 1 (PTPMT1)
7. CDP-DG(a-13:0/i-19:0) + PG(i-12:0/a-13:0) => Cytidine monophosphate + CL(i-12:0/a-13:0/a-13:0/i-19:0); catalysed by Cardiolipin synthase (CRLS1)

Linked pathways:
Glycolysis via Dihydroxyacetone phosphate

Proteins:
Phosphatidate cytidylyltransferase 2 (CDS2, O95674); Cardiolipin synthase (CRLS1, Q9UJA2); CDP-diacylglycerol--glycerol-3-phosphate 3-phosphatidyltransferase, mitochondrial (PGS1, Q32NB8); Glycerol-3-phosphate acyltransferase 1, mitochondrial (GPAM, Q9HCL2); Glycerol-3-phosphate dehydrogenase [NAD(+)], cytoplasmic (GPD1, P21695); Phosphatidylglycerophosphatase and protein-tyrosine phosphatase 1 (PTPMT1, Q8WUK0); 1-acyl-sn-glycerol-3-phosphate acyltransferase epsilon (AGPAT5, Q9NUQ2)

Metabolites:
Anteisotridecanoyl-CoA; CDP-DG(a-13:0/i-19:0); CDP-DG(i-12:0/a-13:0); CL(i-12:0/a-13:0/a-13:0/i-19:0); Coenzyme A; Cytidine monophosphate; Cytidine triphosphate; Dihydroxyacetone phosphate; Glycerol 3-phosphate; Hydrogen Ion; Isododecanoyl-CoA; LPA(i-12:0/0:0); NAD; NADH; PA(i-12:0/a-13:0); PG(i-12:0/a-13:0); PGP(i-12:0/a-13:0); Phosphate; Pyrophosphate; Water

References:
PMID 16678169, PMID 21173190, PMID 22409430, PMID 18238778, PMID 16460752, PMID 24549054, PMID 7772607, PMID 14702039, PMID 17974005